823.3332 (emmamglass/ProbioticsAndWomensHealth): Lipoic acid metabolism
Organism: Parabacteroides distasonis
3 reactions and 4 genes.
The model file names no subsystems; reactions are grouped by the subsystem or pathway that their identifiers have in BiGG, VMH, KEGG or MetaCyc, so a group may be only a fragment of its pathway.
The model names genes by KEGG entries, such as pah:Poras_1205. These are probably homologs, not this organism's own genes.

1. octanoyl-[acp]:protein N6-octanoyltransferase, EC 2.3.1.181
   Apoprotein + Octanoyl-ACP ⇌ Protein N6-(octanoyl)lysine + H+ + ACP  (cytosol)
   Genes: pah:Poras_1205 or bdo:EL88_08185 or pdi:BDI_0529

2. ATP:lipoate adenylyltransferase, EC 2.7.7.63
   (R)-Lipoic acid + ATP → PPi + Lipoyl-AMP  (cytosol)
   Genes: pdi:BDI_0689

3. rxn07585, EC 2.7.7.63
   Lipoyl-AMP + Apoprotein ⇌ AMP + 2 H+ + Protein N6-(lipoyl)lysine  (cytosol)
   Genes: pdi:BDI_0689